One subsystem of AGORA 1.03 Escherichia fergusonii ATCC 35469, a genome-scale metabolic model of Escherichia fergusonii ATCC 35469: 13 reactions and 12 genes.

1. ATP phosphoribosyltransferase, EC 2.4.2.17
   ATP + 5-Phospho-alpha-D-ribose 1-diphosphate -> Diphosphate + 1-(5-Phosphoribosyl)-ATP  (cytosol)
   Genes: 585054.5.peg.2021 or 585054.5.peg.2026

2. phosphoribosyl-ATP pyrophosphatase, EC 3.6.1.31
   H2O + 1-(5-Phosphoribosyl)-ATP -> H+ + Diphosphate + 1-(5-Phosphoribosyl)-AMP  (cytosol)
   Genes: g.2499.peg.1836 and g.2499.peg.1836

3. phosphoribosyl-AMP cyclohydrolase, EC 3.5.4.19
   H2O + 1-(5-Phosphoribosyl)-AMP -> 1-(5-Phosphoribosyl)-5-[(5-phosphoribosylamino)methylideneamino]imidazole-4-carboxamide  (cytosol)
   Genes: g.2499.peg.1836 and g.2499.peg.1836

4. 1-(5-phosphoribosyl)-5-[(5-phosphoribosylamino)methylideneamino)imidazole-4-carboxamide isomerase, EC 5.3.1.16
   1-(5-Phosphoribosyl)-5-[(5-phosphoribosylamino)methylideneamino]imidazole-4-carboxamide <-> 5-[(5-phospho-1-deoxyribulos-1-ylamino)methylideneamino]-1-(5-phosphoribosyl)imidazole-4-carboxamide  (cytosol)
   Genes: g.2499.peg.1547

5. Imidazole-glycerol-3-phosphate synthase, EC 2.4.2.-, 4.1.3.-, 4.3.2.
   L-glutamine + 5-[(5-phospho-1-deoxyribulos-1-ylamino)methylideneamino]-1-(5-phosphoribosyl)imidazole-4-carboxamide -> 5-Amino-1-(5-Phospho-D-ribosyl)imidazole-4-carboxamide + D-erythro-1-(Imidazol-4-yl)glycerol 3-phosphate + L-glutamate(1-) + H+  (cytosol)
   Genes: 585054.5.peg.2025

6. imidazoleglycerol-phosphate dehydratase, EC 4.2.1.19
   D-erythro-1-(Imidazol-4-yl)glycerol 3-phosphate -> H2O + 3-(Imidazol-4-yl)-2-oxopropyl phosphate  (cytosol)
   Genes: 585054.5.peg.2024

7. Histidinol-phosphate aminotransferase (EC 2.6.1.9)
   2-Oxoglutarate + L-Histidinol phosphate <-> L-glutamate(1-) + 3-(Imidazol-4-yl)-2-oxopropyl phosphate  (cytosol)
   Genes: 585054.5.peg.2023

8. formimidoylglutamase, EC 3.5.3.8
   N-Formimidoyl-L-glutamate + H2O + H+ -> Formamide + L-glutamate(1-)  (cytosol)
   Genes: g.2499.peg.2510

9. histidinol-phosphatase, EC 3.1.3.15
   H2O + L-Histidinol phosphate -> L-Histidinol + phosphate  (cytosol)
   Genes: 585054.5.peg.2024

10. histidinol dehydrogenase, EC 1.1.1.23
   H2O + L-Histidinol + 2 NAD+ -> 3 H+ + L-histidine + 2 NADH  (cytosol)
   Genes: 585054.5.peg.2022 or 585054.5.peg.2028

11. Histidine Decarboxylase, EC 4.1.1.22, 4.1.1.28
   H+ + L-histidine -> CO2 + histamium  (cytosol)
   Genes: g.2499.peg.2178

12. L-histidinol:NAD+ oxidoreductase
   L-Histidinol + NAD+ <-> H+ + L-Histidinal + NADH  (cytosol)
   Genes: g.2499.peg.1194 or g.2499.peg.1194

13. L-histidinal:NAD+ oxidoreductase
   H2O + L-Histidinal + NAD+ -> 2 H+ + L-histidine + NADH  (cytosol)
   Genes: g.2499.peg.1194 or g.2499.peg.1194

Genes: 585054.5.peg.2021, 585054.5.peg.2026, g.2499.peg.2510, g.2499.peg.2178, 585054.5.peg.2022, 585054.5.peg.2028, g.2499.peg.1194, 585054.5.peg.2024, 585054.5.peg.2023, 585054.5.peg.2025, g.2499.peg.1836, g.2499.peg.1547

Subsystem: Histidine metabolism